Lactobacillus plantarum strain UC8491 (Tjmoutinho/Lactobacillus): Valine, leucine and isoleucine degradation
Organism: Lactiplantibacillus plantarum
3 reactions and 1 gene.
The model file names no subsystems; reactions are grouped by the subsystem or pathway that their identifiers have in BiGG, VMH, KEGG or MetaCyc, so a group may be only a fragment of its pathway.

1. L-Isoleucine:2-oxoglutarate aminotransferase (rxn01575_c), EC 2.6.1.42
   2-Oxoglutarate + L-Isoleucine <-> L-Glutamate + 3MOP  (cytosol)
   Genes: 1590_._262_._peg_._826

2. L-Valine:2-oxoglutarate aminotransferase (rxn00903_c), EC 2.6.1.42, 2.6.1.6
   2-Oxoglutarate + L-Valine <-> L-Glutamate + 3-Methyl-2-oxobutanoate  (cytosol)
   Genes: 1590_._262_._peg_._826

3. L-Leucine:2-oxoglutarate aminotransferase (rxn00806_c), EC 2.6.1.42, 2.6.1.6, 2.6.1.67
   2-Oxoglutarate + L-Leucine <-> L-Glutamate + 4MOP  (cytosol)
   Genes: 1590_._262_._peg_._826